Peptidoglycan biosynthesis - Capnocytophaga sp. ARDL2
KEGG pathway capa00550
Organism: Capnocytophaga sp. ARDL2 (Prokaryotes > Bacteria > Bacteroidota > Capnocytophaga)
Projected from a reference pathway through KEGG orthologs, so not all of it need apply to this organism.
Only part of this genome's gene assignments is listed here.
Class: Metabolism > Glycan biosynthesis and metabolism

## Reactions
  UDP-N-acetylmuramoyl-L-alanine => UDP-N-acetylmuramoyl-L-alanyl-D-glutamate. ATP + UDP-N-acetylmuramoyl-L-alanine + D-Glutamate <=> ADP + Orthophosphate + UDP-N-acetylmuramoyl-L-alanyl-D-glutamate (R02783, EC 6.3.2.9). Catalysed by UDP-N-acetylmuramoylalanine--D-glutamate ligase: murD (AB4865_03525).
  UDP-N-acetylmuramoyl-L-alanyl-gamma-D-glutamyl-L-lysine + D-Alanyl-D-alanine => UDPMurNAc(oyl-L-Ala-D-gamma-Glu-L-Lys-D-Ala-D-Ala). ATP + UDP-N-acetylmuramoyl-L-alanyl-gamma-D-glutamyl-L-lysine + D-Alanyl-D-alanine <=> ADP + Orthophosphate + UDPMurNAc(oyl-L-Ala-D-gamma-Glu-L-Lys-D-Ala-D-Ala) (R04573, EC 6.3.2.10). Catalysed by UDP-N-acetylmuramoyl-tripeptide--D-alanyl-D-alanine ligase: murF (AB4865_01675).
  UDPMurNAc(oyl-L-Ala-D-gamma-Glu-L-Lys-D-Ala-D-Ala) + di-trans,poly-cis-Undecaprenyl phosphate => MurAc(oyl-L-Ala-D-gamma-Glu-L-Lys-D-Ala-D-Ala)-diphospho-undecaprenol. UDPMurNAc(oyl-L-Ala-D-gamma-Glu-L-Lys-D-Ala-D-Ala) + di-trans,poly-cis-Undecaprenyl phosphate <=> UMP + MurAc(oyl-L-Ala-D-gamma-Glu-L-Lys-D-Ala-D-Ala)-diphospho-undecaprenol (R05629, EC 2.7.8.13). Catalysed by phospho-N-acetylmuramoyl-pentapeptide-transferase: mraY (AB4865_03515).
  UDP-N-acetylmuramoyl-L-alanyl-gamma-D-glutamyl-meso-2,6-diaminopimelate + D-Alanyl-D-alanine => UDP-N-acetylmuramoyl-L-alanyl-D-glutamyl-6-carboxy-L-lysyl-D-alanyl-D-alanine. ATP + UDP-N-acetylmuramoyl-L-alanyl-gamma-D-glutamyl-meso-2,6-diaminopimelate + D-Alanyl-D-alanine <=> ADP + Orthophosphate + UDP-N-acetylmuramoyl-L-alanyl-D-glutamyl-6-carboxy-L-lysyl-D-alanyl-D-alanine (R04617, EC 6.3.2.10). Catalysed by UDP-N-acetylmuramoyl-tripeptide--D-alanyl-D-alanine ligase: murF.
  UDP-N-acetylmuramoyl-L-alanyl-D-glutamyl-6-carboxy-L-lysyl-D-alanyl-D-alanine + di-trans,poly-cis-Undecaprenyl phosphate => Undecaprenyl-diphospho-N-acetylmuramoyl-L-alanyl-D-glutamyl-meso-2,6-diaminopimeloyl-D-alanyl-D-alanine. UDP-N-acetylmuramoyl-L-alanyl-D-glutamyl-6-carboxy-L-lysyl-D-alanyl-D-alanine + di-trans,poly-cis-Undecaprenyl phosphate <=> UMP + Undecaprenyl-diphospho-N-acetylmuramoyl-L-alanyl-D-glutamyl-meso-2,6-diaminopimeloyl-D-alanyl-D-alanine (R05630, EC 2.7.8.13). Catalysed by phospho-N-acetylmuramoyl-pentapeptide-transferase: mraY.

## Other genes on the map
  mrdA (AB4865_11935): penicillin-binding protein 2 [K05515; EC 3.4.16.4]
  rodA (AB4865_11930): peptidoglycan glycosyltransferase [K05837; EC 2.4.99.28]
